biomass (sysbiolux/ISB705MetabolicNetworkModeling): Reactions with no subsystem
Organism: Homo sapiens
34 reactions.

reaction | equation | compartment | EC | gene rule | PMID
Tr_EX_lac_D[e]_[csf]: Brain EX lac D(e) [csf] | D-Lactic acid [extracellular space] <=> D-Lactic acid [csf] | several | - | - | -
Tr_EX_ps_hs[e]_[csf]: Brain EX ps hs(e) [csf] | Phosphatidylserine [extracellular space] <=> Phosphatidylserine [csf] | several | - | - | -
Tr_EX_ahdt[e]_[csf]: Brain EX ahdt(e) [csf] | Dihydroneopterin triphosphate [extracellular space] <=> Dihydroneopterin triphosphate [csf] | several | - | - | -
Tr_EX_HC01361[e]_[csf]: Brain EX HC01361(e) [csf] | "7,8-Dihydroneopterin" [extracellular space] <=> "7,8-Dihydroneopterin" [csf] | several | - | - | -
Tr_EX_34hpp[e]_[csf]: Brain EX 34hpp(e) [csf] | 4-Hydroxyphenylpyruvic acid [extracellular space] <=> 4-Hydroxyphenylpyruvic acid [csf] | several | - | - | -
Tr_EX_adn[e]_[csf]: Brain EX adn(e) [csf] | Adenosine [extracellular space] <=> Adenosine [csf] | several | - | - | -
Tr_EX_akg[e]_[csf]: Brain EX akg(e) [csf] | Oxoglutaric acid [extracellular space] <=> Oxoglutaric acid [csf] | several | - | - | -
Tr_EX_asn_L[e]_[csf]: Brain EX asn L(e) [csf] | L-Asparagine [extracellular space] <=> L-Asparagine [csf] | several | - | - | -
Tr_EX_asp_L[e]_[csf]: Brain EX asp L(e) [csf] | L-Aspartic acid [extracellular space] <=> L-Aspartic acid [csf] | several | - | - | -
Tr_EX_h[e]_[csf]: Brain EX h(e) [csf] | Hydrogen Ion [extracellular space] <=> Hydrogen Ion [csf] | several | - | - | -
Tr_EX_ile_L[e]_[csf]: Brain EX ile L(e) [csf] | L-Isoleucine [extracellular space] <=> L-Isoleucine [csf] | several | - | - | -
Tr_EX_lys_L[e]_[csf]: Brain EX lys L(e) [csf] | L-Lysine [extracellular space] <=> L-Lysine [csf] | several | - | - | -
Tr_EX_met_L[e]_[csf]: Brain EX met L(e) [csf] | L-Methionine [extracellular space] <=> L-Methionine [csf] | several | - | - | -
Tr_EX_pro_L[e]_[csf]: Brain EX pro L(e) [csf] | L-Proline [extracellular space] <=> L-Proline [csf] | several | - | - | -
Tr_EX_ser_L[e]_[csf]: Brain EX ser L(e) [csf] | L-Serine [extracellular space] <=> L-Serine [csf] | several | - | - | -
Tr_EX_val_L[e]_[csf]: Brain EX val L(e) [csf] | L-Valine [extracellular space] <=> L-Valine [csf] | several | - | - | -
Tr_EX_ala_L[e]_[csf]: Brain EX ala L(e) [csf] | L-Alanine [extracellular space] <=> L-Alanine [csf] | several | - | - | -
Tr_EX_his_L[e]_[csf]: Brain EX his L(e) [csf] | L-Histidine [extracellular space] <=> L-Histidine [csf] | several | - | - | -
Tr_EX_gln_L[e]_[csf]: Brain EX gln L(e) [csf] | L-Glutamine [extracellular space] <=> L-Glutamine [csf] | several | - | - | -
Tr_EX_phe_L[e]_[csf]: Brain EX phe L(e) [csf] | L-Phenylalanine [extracellular space] <=> L-Phenylalanine [csf] | several | - | - | -
Tr_EX_hxan[e]_[csf]: Brain EX hxan(e) [csf] | Hypoxanthine [extracellular space] <=> Hypoxanthine [csf] | several | - | - | -
Tr_EX_ura[e]_[csf]: Brain EX ura(e) [csf] | Uracil [extracellular space] <=> Uracil [csf] | several | - | - | -
Tr_EX_glc_D[e]_[csf]: Brain EX glc D(e) [csf] | D-Glucose [csf] => D-Glucose [extracellular space] | several | - | - | -
Tr_EX_dha[e]_[csf]: Brain EX dha(e) [csf] | Dihydroxyacetone [extracellular space] <=> Dihydroxyacetone [csf] | several | - | - | -
Tr_EX_cytd[e]_[csf]: Brain EX cytd(e) [csf] | Cytidine [extracellular space] <=> Cytidine [csf] | several | - | - | -
Tr_EX_leu_L[e]_[csf]: Brain EX leu L(e) [csf] | L-Leucine [extracellular space] <=> L-Leucine [csf] | several | - | - | -
Tr_EX_pi[e]_[csf]: Brain EX pi(e) [csf] | Phosphate [extracellular space] <=> Phosphate [csf] | several | - | - | -
Tr_EX_gly[e]_[csf]: Brain EX gly(e) [csf] | Glycine [extracellular space] <=> Glycine [csf] | several | - | - | -
Tr_EX_duri[e]_[csf]: Brain EX duri(e) [csf] | Deoxyuridine [extracellular space] <=> Deoxyuridine [csf] | several | - | - | -
Tr_EX_pyr[e]_[csf]: Brain EX pyr(e) [csf] | Pyruvic acid [extracellular space] <=> Pyruvic acid [csf] | several | - | - | -
Tr_EX_utp[e]_[csf]: Brain EX utp(e) [csf] | Uridine triphosphate [extracellular space] <=> Uridine triphosphate [csf] | several | - | - | -
LIPID_DEGRx: Brain LIPID DEGRx | lipid_membrane => 0.023315 1-Phosphatidyl-1D-Myo-Inositol + 0.154463 Phosphatidylcholine + 0.055374 Phosphatidylethanolamine + 0.020401 Cholesterol + 0.002914 Phosphatidylglycerol + 0.011658 Cardiolipin + 0.005829 Phosphatidylserine + 0.017486 Sphingomyelin | cytosol | - | - | -
PROTEOME_DEGRx: Brain PROTEOME DEGRx | proteome => 0.385872 L-Glutamic acid + 0.279425 L-Asparagine + 0.505626 L-Alanine + 0.046571 L-Cysteine + 0.325996 L-Glutamine + 0.538891 Glycine + 0.392525 L-Serine + 0.31269 L-Threonine + 0.592114 L-Lysine + 0.35926 L-Arginine + 0.352607 L-Aspartic acid + 0.153018 L-Methionine + 0.126406 L-Histidine + 0.286078 L-Isoleucine + 0.545544 L-Leucine + 0.259466 L-Phenylalanine + 0.159671 L-Tyrosine + 0.412484 L-Proline + 0.013306 L-Tryptophan + 0.352607 L-Valine | cytosol | - | - | -
TRANSCRIPTOME_DEGRx: Brain TRANSCRIPTOME DEGRx | transcriptome => 0.053446 AMP + 0.039036 Cytidine monophosphate + 0.036117 Guanosine monophosphate + 0.053446 Uridine 5'-monophosphate | cytosol | - | - | -